Methylglyoxal Metabolism in Nitrosospira multiformis Nl1
Subsystem of EMBL GEMs Nitrosospira multiformis Nl1, a genome-scale metabolic model of Nitrosospira multiformis Nl1. It holds 4 reactions and 4 genes.
The model file names no subsystems; reactions are grouped by the subsystem or pathway that their identifiers have in BiGG, VMH, KEGG or MetaCyc, so a group may be only a fragment of its pathway.

1. Methylglyoxal synthase, EC 4.2.3.3
   Dihydroxyacetone phosphate -> Methylglyoxal + Phosphate  (cytosol)
   Genes: none (spontaneous)

2. Aldose reductase (methylglyoxal), EC 1.1.1.-
   H+ + Methylglyoxal + NADPH -> Acetol + NADP+  (cytosol)
   Genes: WP_074631608.1

3. Lactoylglutathione lyase, EC 4.4.1.5
   Reduced glutathione + Methylglyoxal -> (R)-S-Lactoylglutathione  (cytosol)
   Genes: WP_074630802.1

4. Hydroxyacylglutathione hydrolase, EC 3.1.2.6
   H2O + (R)-S-Lactoylglutathione -> Reduced glutathione + H+ + D-Lactate  (cytosol)
   Genes: WP_074631791.1 or WP_074632790.1